AGORA2 Enterococcus faecalis B2864: Heme synthesis
Organism: Enterococcus faecalis B2864
7 reactions and 2 genes.

reaction | equation | compartment | EC | gene rule | PMID
Ferrochelatase, Cytosol | Fe2+ + Protoporphyrin => 2 H+ + Protoheme | cytosol | - | SOQ_RS14395 | -
glutamate-1-semialdehyde aminotransferase | L-Glutamate 1-semialdehyde <=> 5-Amino-4-oxopentanoate | cytosol | 5.4.3.8 | - | -
Porphobilinogen Synthase | 2 5-Amino-4-oxopentanoate => 2 H2O + H+ + Porphobilinogen | cytosol | 4.2.1.24 | - | -
Hydroxymethylbilane Synthase | H2O + 4 Porphobilinogen => Hydroxymethylbilane + 4 Ammonium | cytosol | 2.5.1.61, 4.3.1.8 | - | -
Uroporphyrinogen-Iii Synthase | Hydroxymethylbilane => H2O + Uroporphyrinogen III | cytosol | 4.2.1.75 | - | -
Uroporphyrinogen Decarboxylase (Uroporphyrinogen Iii) | 4 H+ + Uroporphyrinogen III => 4 CO2 + Coproporphyrinogen III | cytosol | 4.1.1.37 | - | -
Coproporphyrinogen Oxidase (O2 Required) | Coproporphyrinogen III + 2 H+ + O2 => 2 CO2 + 2 H2O + Protoporphyrinogen IX | cytosol | 1.3.3.3 | SOQ_RS11135 | -